AGORA2 Enterococcus faecium VAN 327: Purine synthesis
Organism: Enterococcus faecium VAN 327
11 reactions and 12 genes.

1. adenylsuccinate lyase, EC 4.3.2.2
   N6-(1,2-Dicarboxyethyl)-AMP <-> AMP + Fumarate  (cytosol)
   Genes: WQ1_RS08565

2. adenylosuccinate lyase, EC 4.3.2.2
   (S)-2-[5-Amino-1-(5-phospho-D-ribosyl)imidazole-4-carboxamido]succinate <-> 5-Amino-1-(5-Phospho-D-ribosyl)imidazole-4-carboxamide + Fumarate  (cytosol)
   Genes: WQ1_RS08565

3. Phosphoribosylaminoimidazolecarboxamide Formyltransferase, EC 2.1.2.3
   10-Formyltetrahydrofolate + 5-Amino-1-(5-Phospho-D-ribosyl)imidazole-4-carboxamide <-> 5-Formamido-1-(5-phospho-D-ribosyl)imidazole-4-carboxamide + 5,6,7,8-Tetrahydrofolate  (cytosol)
   Genes: 1169279.3.1097_12.peg

4. IMP Cyclohydrolase, EC 2.1.2.3, 3.5.4.10
   H2O + IMP <-> 5-Formamido-1-(5-phospho-D-ribosyl)imidazole-4-carboxamide  (cytosol)
   Genes: 1169279.3.1097_12.peg

5. Glutamine Phosphoribosyldiphosphate Amidotransferase, EC 2.4.2.14
   L-glutamine + H2O + 5-Phospho-alpha-D-ribose 1-diphosphate -> L-glutamate + Diphosphate + 5-Phospho-beta-D-ribosylamine  (cytosol)
   Genes: 1169279.3.1094.peg

6. phosphoribosylglycinamide synthetase, EC 6.3.4.13
   ATP + Glycine + 5-Phospho-beta-D-ribosylamine -> ADP + N1-(5-Phospho-D-ribosyl)glycinamide + H+ + phosphate  (cytosol)
   Genes: 1169279.3.1098.peg

7. phosphoribosylglycinamide formyltransferase, irreversible, EC 2.1.2.2
   10-Formyltetrahydrofolate + N1-(5-Phospho-D-ribosyl)glycinamide -> N2-Formyl-N1-(5-phospho-D-ribosyl)glycinamide + H+ + 5,6,7,8-Tetrahydrofolate  (cytosol)
   Genes: 1169279.3.1096_3.peg

8. Phosphoribosylformylglycinamidine Synthase, EC 6.3.5.3
   ATP + N2-Formyl-N1-(5-phospho-D-ribosyl)glycinamide + L-glutamine + H2O -> ADP + 2-(Formamido)-N1-(5-phospho-D-ribosyl)acetamidine + L-glutamate + H+ + phosphate  (cytosol)
   Genes: 1169279.3.1091_7.peg or 1169279.3.1092_6.peg or 1169279.3.1093_5.peg

9. phosphoribosylaminoimidazole synthase, EC 6.3.3.1
   ATP + 2-(Formamido)-N1-(5-phospho-D-ribosyl)acetamidine -> ADP + 5-amino-1-(5-phospho-D-ribosyl)imidazole + 2 H+ + phosphate  (cytosol)
   Genes: 1169279.3.1095_8.peg

10. Phosphoribosylaminoimidazole carboxylase, EC 4.1.1.21
   5-amino-1-(5-phospho-D-ribosyl)imidazole + ATP + Bicarbonate -> 5-amino-1-(5-phospho-D-ribosyl)imidazole-4-carboxylate + ADP + H+ + phosphate  (cytosol)
   Genes: 1169279.3.1086_22.peg or 1169279.3.1087_9.peg

11. phosphoribosylaminoimidazolesuccinocarboxamide synthase, EC 6.3.2.6
   5-amino-1-(5-phospho-D-ribosyl)imidazole-4-carboxylate + L-aspartate + ATP -> (S)-2-[5-Amino-1-(5-phospho-D-ribosyl)imidazole-4-carboxamido]succinate + ADP + H+ + phosphate  (cytosol)
   Genes: 1169279.3.1090_10.peg